A KEGG organism pathway
Organism: Metamycoplasma canadense (Prokaryotes > Bacteria > Mycoplasmatota > Metamycoplasma)
Genes are placed on KEGG's reference pathway by orthology. The organism may not use every step.
Only part of this genome's gene assignments is listed here.

Reactions
* Glycine <=> L-Serine. 5,10-Methylenetetrahydrofolate + Glycine + H2O <=> Tetrahydrofolate + L-Serine (R00945, EC 2.1.2.1). Catalysed by glycine hydroxymethyltransferase: glyA (MCAN360_0118).
* Glycine <=> Ammonia. Glycine + Tetrahydrofolate + NAD+ <=> 5,10-Methylenetetrahydrofolate + Ammonia + CO2 + NADH + H+ (R01221, EC 1.4.1.27). Catalysed by dihydrolipoyl dehydrogenase: lpd (MCAN360_0609).
* 5-Amino-6-(5'-phospho-D-ribitylamino)uracil <=> 5-Amino-6-(1-D-ribitylamino)uracil. 5-Amino-6-(5'-phospho-D-ribitylamino)uracil + H2O <=> 5-Amino-6-(1-D-ribitylamino)uracil + Orthophosphate (R07280, EC 3.1.3.104). Catalysed by 5-amino-6-(5-phospho-D-ribitylamino)uracil phosphatase: cof (MCAN360_0464).
* Riboflavin <=> FMN. ATP + Riboflavin <=> ADP + FMN (R00549, EC 2.7.1.26). Catalysed by riboflavin kinase / FMN adenylyltransferase: ribF (MCAN360_0389).
* FMN <=> FAD. ATP + FMN <=> Diphosphate + FAD (R00161, EC 2.7.7.2). Catalysed by riboflavin kinase / FMN adenylyltransferase: ribF.
* L-Methionine <=> S-Adenosyl-L-methionine. Orthophosphate + Diphosphate + S-Adenosyl-L-methionine <=> ATP + L-Methionine + H2O (R00177, EC 2.5.1.6). Catalysed by S-adenosylmethionine synthetase: metK (MCAN360_0600).
* Carbamoyl phosphate <=> L-Citrulline. Carbamoyl phosphate + L-Ornithine <=> Orthophosphate + L-Citrulline (R01398, EC 2.1.3.3). Catalysed by ornithine carbamoyltransferase: argF (MCAN360_0271).
* L-Ornithine <=> D-Ornithine (R00672, EC 5.1.1.12). Catalysed by ornithine racemase: alr (MCAN360_0767).
* Pyruvate <=> Phosphoenolpyruvate. ATP + Pyruvate <=> ADP + Phosphoenolpyruvate (R00200, EC 2.7.1.40). Catalysed by pyruvate kinase: pykF (MCAN360_0200).
* Pyruvate <=> Acetyl-CoA. Pyruvate + CoA + NAD+ <=> Acetyl-CoA + CO2 + NADH + H+ (R00209, EC 1.2.1.104). Catalysed by dihydrolipoyl dehydrogenase: lpd.
* 2-Oxoglutarate <=> Succinyl-CoA. 2-Oxoglutarate + CoA + NAD+ <=> Succinyl-CoA + CO2 + NADH + H+ (R08549, EC 1.2.1.105). Catalysed by dihydrolipoyl dehydrogenase: lpd.
* 3-Phospho-D-glycerate <=> 3-Phospho-D-glyceroyl phosphate. ATP + 3-Phospho-D-glycerate <=> ADP + 3-Phospho-D-glyceroyl phosphate (R01512, EC 2.7.2.3). Catalysed by phosphoglycerate kinase: pgk (MCAN360_0602).
* 2-Phospho-D-glycerate <=> Phosphoenolpyruvate. 2-Phospho-D-glycerate <=> Phosphoenolpyruvate + H2O (R00658, EC 4.2.1.11). Catalysed by enolase 1/2/3: eno (MCAN360_0399).
* 2-Phospho-D-glycerate <=> 3-Phospho-D-glycerate (R01518, EC 5.4.2.12). Catalysed by 2,3-bisphosphoglycerate-independent phosphoglycerate mutase: gpmI (MCAN360_0288).
* Ammonia <=> Carbamoyl phosphate. ATP + Ammonia + HCO3- <=> ADP + Carbamoyl phosphate + H2O (R00150, EC 2.7.2.2). Catalysed by carbamate kinase: arcC (MCAN360_0272).
* Phosphatidate <=> CDP-diacylglycerol. CTP + Phosphatidate <=> Diphosphate + CDP-diacylglycerol (R01799, EC 2.7.7.41). Catalysed by phosphatidate cytidylyltransferase: cdsA (MCAN360_0137).
* Phosphatidate <=> 1-Acyl-sn-glycerol 3-phosphate. Phosphatidate + CoA <=> 1-Acyl-sn-glycerol 3-phosphate + Acyl-CoA (R02241, EC 2.3.1.51). Catalysed by 1-acyl-sn-glycerol-3-phosphate acyltransferase: plsC (MCAN360_0484).
* sn-Glycerol 3-phosphate <=> Glycerone phosphate. sn-Glycerol 3-phosphate + NAD+ <=> Glycerone phosphate + NADH + H+ (R00842, EC 1.1.1.94). Catalysed by glycerol-3-phosphate dehydrogenase (NAD(P)+): gpsA (MCAN360_0451).
* sn-Glycerol 3-phosphate <=> Glycerone phosphate. sn-Glycerol 3-phosphate + NADP+ <=> Glycerone phosphate + NADPH + H+ (R00844, EC 1.1.1.94). Catalysed by glycerol-3-phosphate dehydrogenase (NAD(P)+): gpsA.
* D-Ribulose 5-phosphate <=> D-Xylulose 5-phosphate (R01529, EC 5.1.3.1). Catalysed by ribulose-phosphate 3-epimerase: rpe (MCAN360_0232).
* D-Fructose 1,6-bisphosphate <=> Glycerone phosphate + D-Glyceraldehyde 3-phosphate (R01068, EC 4.1.2.13). Catalysed by fructose-bisphosphate aldolase, class II: fba (MCAN360_0525).
* D-Glyceraldehyde 3-phosphate <=> Glycerone phosphate (R01015, EC 5.3.1.1). Catalysed by triosephosphate isomerase (TIM): tpiA (MCAN360_0388).
* D-Glyceraldehyde 3-phosphate <=> 3-Phospho-D-glyceroyl phosphate. D-Glyceraldehyde 3-phosphate + Orthophosphate + NAD+ <=> 3-Phospho-D-glyceroyl phosphate + NADH + H+ (R01061, EC 1.2.1.12). Catalysed by glyceraldehyde 3-phosphate dehydrogenase (phosphorylating): gapA (MCAN360_0185).
* D-Glyceraldehyde 3-phosphate + D-Fructose 6-phosphate <=> D-Erythrose 4-phosphate + D-Xylulose 5-phosphate. D-Fructose 6-phosphate + D-Glyceraldehyde 3-phosphate <=> D-Erythrose 4-phosphate + D-Xylulose 5-phosphate (R01067, EC 2.2.1.1). Catalysed by transketolase: tktA (MCAN360_0430).
* D-Glyceraldehyde 3-phosphate + Sedoheptulose 7-phosphate <=> D-Xylulose 5-phosphate + D-Ribose 5-phosphate. Sedoheptulose 7-phosphate + D-Glyceraldehyde 3-phosphate <=> D-Ribose 5-phosphate + D-Xylulose 5-phosphate (R01641, EC 2.2.1.1). Catalysed by transketolase: tktA.
* D-Ribose 5-phosphate <=> 5-Phospho-alpha-D-ribose 1-diphosphate. ATP + D-Ribose 5-phosphate <=> AMP + 5-Phospho-alpha-D-ribose 1-diphosphate (R01049, EC 2.7.6.1). Catalysed by ribose-phosphate pyrophosphokinase: prsA (MCAN360_0303).
* D-Ribose 5-phosphate <=> D-Ribulose 5-phosphate (R01056, EC 5.3.1.6). Catalysed by ribose 5-phosphate isomerase B: rpiB (MCAN360_0237).
* 2-Oxoadipate <=> Glutaryl-CoA. 2-Oxoadipate + CoA + NAD+ <=> Glutaryl-CoA + CO2 + NADH + H+ (R01933, EC 1.2.1.-). Catalysed by dihydrolipoyl dehydrogenase: lpd.
* L-Arginine <=> L-Citrulline. L-Arginine + H2O <=> L-Citrulline + Ammonia (R00552, EC 3.5.3.6). Catalysed by arginine deiminase: arcA (MCAN360_0527).
* alpha-D-Glucose 6-phosphate <=> beta-D-Glucose 6-phosphate (R02739, EC 5.3.1.9). Catalysed by glucose-6-phosphate isomerase: pgi (MCAN360_0296).
* alpha-D-Glucose 6-phosphate <=> beta-D-Fructose 6-phosphate (R02740, EC 5.3.1.9). Catalysed by glucose-6-phosphate isomerase: pgi.
* alpha-D-Glucose 6-phosphate <=> D-Fructose 6-phosphate (R13199, EC 5.3.1.9). Catalysed by glucose-6-phosphate isomerase: pgi.
* D-Glucose 6-phosphate <=> D-Fructose 6-phosphate (R00771, EC 5.3.1.9). Catalysed by glucose-6-phosphate isomerase: pgi.
* Aminofructose 6-phosphate <=> Iminoerythrose 4-phosphate. Aminofructose 6-phosphate + D-Ribose 5-phosphate <=> Iminoerythrose 4-phosphate + Sedoheptulose 7-phosphate (R06590, EC 2.2.1.1). Catalysed by transketolase: tktA.
* AMP <=> ADP. ATP + AMP <=> 2 ADP (R00127, EC 2.7.4.3). Catalysed by adenylate kinase: adk (MCAN360_0686).
* Xanthosine 5'-phosphate <=> Xanthine. Xanthosine 5'-phosphate + Diphosphate <=> Xanthine + 5-Phospho-alpha-D-ribose 1-diphosphate (R02142, EC 2.4.2.8). Catalysed by hypoxanthine phosphoribosyltransferase: hpt (MCAN360_0038).
* Xanthosine <=> Xanthine. Xanthosine + Orthophosphate <=> Xanthine + alpha-D-Ribose 1-phosphate (R02297, EC 2.4.2.1). Catalysed by purine-nucleoside phosphorylase: deoD (MCAN360_0469).
* L-Asparagine <=> L-Aspartate. ATP + L-Aspartate + Ammonia <=> AMP + Diphosphate + L-Asparagine (R00483, EC 6.3.1.1). Catalysed by aspartate--ammonia ligase: asnA (MCAN360_0601).
* (S)-Lactate <=> Pyruvate. (S)-Lactate + NAD+ <=> Pyruvate + NADH + H+ (R00703, EC 1.1.1.27). Catalysed by L-lactate dehydrogenase: mdh (MCAN360_0297).
* Ethanol <=> Acetaldehyde. Ethanol + NAD+ <=> Acetaldehyde + NADH + H+ (R00754, EC 1.1.1.1). Catalysed by alcohol dehydrogenase, propanol-preferring: adhP (MCAN360_0133).
* Apo-[acyl-carrier protein] <=> Acyl-carrier protein. CoA + Apo-[acyl-carrier protein] <=> Adenosine 3',5'-bisphosphate + Acyl-carrier protein (R01625, EC 2.7.8.7). Catalysed by holo-[acyl-carrier protein] synthase: acpS (MCAN360_0483).
* Enzyme N6-(dihydrolipoyl)lysine + NAD+ <=> Enzyme N6-(lipoyl)lysine + NADH + H+ (R07618, EC 1.8.1.4). Catalysed by dihydrolipoyl dehydrogenase: lpd.

Other genes on the map
* plsX (MCAN360_0122): phosphate acyltransferase [K03621; EC 2.3.1.274]

The pathway described above: Biosynthesis of secondary metabolites - Metamycoplasma canadense
KEGG pathway mcan01110
Class: Pathway map
